# Biosynthesis of secondary metabolites - Shewanella psychromarinicola (part 3 of 3)
KEGG pathway spsr01110
Organism: Shewanella psychromarinicola (Prokaryotes > Bacteria > other Gammaproteobacteria > Shewanella)
Genes are placed on KEGG's reference pathway by orthology. The organism may not use every step.

## Further reactions
- Phosphatidate <=> CDP-diacylglycerol. CTP + Phosphatidate <=> Diphosphate + CDP-diacylglycerol (R01799, EC 2.7.7.41). Catalysed by phosphatidate cytidylyltransferase: EGC80_20000.
- Phosphatidate <=> 1-Acyl-sn-glycerol 3-phosphate. Phosphatidate + CoA <=> 1-Acyl-sn-glycerol 3-phosphate + Acyl-CoA (R02241, EC 2.3.1.51). Catalysed by 1-acyl-sn-glycerol-3-phosphate acyltransferase: EGC80_07565, EGC80_17625.
- 1,2-Diacyl-sn-glycerol <=> Phosphatidate. ATP + 1,2-Diacyl-sn-glycerol <=> ADP + Phosphatidate (R02240, EC 2.7.1.107). Catalysed by diacylglycerol kinase (ATP): EGC80_03340, EGC80_13845.
- Phosphatidylcholine <=> (9Z,12Z,15Z)-Octadecatrienoic acid. Phosphatidylcholine + H2O <=> 1-Acyl-sn-glycero-3-phosphocholine + (9Z,12Z,15Z)-Octadecatrienoic acid (R07859, EC 3.1.1.4). Catalysed by phospholipase A1/A2: EGC80_00885.
- Phosphatidylcholine <=> (9Z,12Z,15Z)-Octadecatrienoic acid. Phosphatidylcholine + H2O <=> 2-Acyl-sn-glycero-3-phosphocholine + (9Z,12Z,15Z)-Octadecatrienoic acid (R07860, EC 3.1.1.32). Catalysed by phospholipase A1/A2: EGC80_00885.
- ADP <=> ATP. ATP + NDP <=> ADP + Nucleoside triphosphate (R00331, EC 2.7.4.6). Catalysed by nucleoside-diphosphate kinase: EGC80_18975.
- L-Glutamate 5-semialdehyde <=> L-Glutamyl 5-phosphate. L-Glutamate 5-semialdehyde + Orthophosphate + NADP+ <=> L-Glutamyl 5-phosphate + NADPH + H+ (R03313, EC 1.2.1.41). Catalysed by glutamate-5-semialdehyde dehydrogenase: EGC80_00455, EGC80_21610.
- N-Acetyl-L-glutamate 5-semialdehyde <=> N-Acetyl-L-glutamate 5-phosphate. N-Acetyl-L-glutamate 5-semialdehyde + Orthophosphate + NADP+ <=> N-Acetyl-L-glutamate 5-phosphate + NADPH + H+ (R03443, EC 1.2.1.38). Catalysed by N-acetyl-gamma-glutamyl-phosphate reductase: EGC80_03630.
- L-Ornithine <=> Putrescine. L-Ornithine <=> Putrescine + CO2 (R00670, EC 4.1.1.17). Catalysed by ornithine decarboxylase: EGC80_07740.
- S-Adenosylmethioninamine + Putrescine <=> Spermidine. S-Adenosylmethioninamine + Putrescine <=> 5'-Methylthioadenosine + Spermidine (R01920, EC 2.5.1.16). Catalysed by spermidine synthase: EGC80_08540.
- sn-Glycerol 3-phosphate <=> Glycerone phosphate. sn-Glycerol 3-phosphate + NAD+ <=> Glycerone phosphate + NADH + H+ (R00842, EC 1.1.1.94). Catalysed by glycerol-3-phosphate dehydrogenase (NAD(P)+): EGC80_04680.
- sn-Glycerol 3-phosphate <=> Glycerone phosphate. sn-Glycerol 3-phosphate + NADP+ <=> Glycerone phosphate + NADPH + H+ (R00844, EC 1.1.1.94). Catalysed by glycerol-3-phosphate dehydrogenase (NAD(P)+): EGC80_04680.
- sn-Glycerol 3-phosphate <=> 1-Acyl-sn-glycerol 3-phosphate. sn-Glycerol 3-phosphate + Acyl-CoA <=> 1-Acyl-sn-glycerol 3-phosphate + CoA (R00851, EC 2.3.1.15). Catalysed by glycerol-3-phosphate O-acyltransferase: plsB (EGC80_03225).
- sn-Glycerol 3-phosphate <=> 1-Acyl-sn-glycerol 3-phosphate. Acyl phosphate + sn-Glycerol 3-phosphate <=> 1-Acyl-sn-glycerol 3-phosphate + Orthophosphate (R12241, EC 2.3.1.275). Catalysed by acyl phosphate:glycerol-3-phosphate acyltransferase: plsY (EGC80_09985).
- D-Ribulose 5-phosphate <=> D-Xylulose 5-phosphate (R01529, EC 5.1.3.1). Catalysed by ribulose-phosphate 3-epimerase: EGC80_02510.
- 2-Polyprenyl-6-methoxyphenol <=> 2-Polyprenyl-6-methoxy-1,4-benzoquinone. 2-Polyprenyl-6-methoxyphenol + Oxygen <=> 2-Polyprenyl-6-methoxy-1,4-benzoquinone + H2O (R08773, EC 1.14.13.-). Catalysed by 2-octaprenyl-6-methoxyphenol hydroxylase: ubiH.
- 2-Polyprenyl-6-methoxy-1,4-benzoquinone <=> 2-Polyprenyl-3-methyl-6-methoxy-1,4-benzoquinone. 2-Polyprenyl-6-methoxy-1,4-benzoquinone + S-Adenosyl-L-methionine <=> 2-Polyprenyl-3-methyl-6-methoxy-1,4-benzoquinone + S-Adenosyl-L-homocysteine (R08774). Catalysed by demethylmenaquinone methyltransferase / 2-methoxy-6-polyprenyl-1,4-benzoquinol methylase: ubiE.
- 2-Polyprenyl-3-methyl-6-methoxy-1,4-benzoquinone <=> 2-Polyprenyl-3-methyl-5-hydroxy-6-methoxy-1,4-benzoquinone. 2-Polyprenyl-3-methyl-6-methoxy-1,4-benzoquinone + Reduced acceptor + Oxygen <=> 2-Polyprenyl-3-methyl-5-hydroxy-6-methoxy-1,4-benzoquinone + Acceptor + H2O (R08775, EC 1.14.13.-). Catalysed by 3-demethoxyubiquinol 3-hydroxylase: EGC80_09165.
- D-Fructose 1,6-bisphosphate <=> Glycerone phosphate + D-Glyceraldehyde 3-phosphate (R01068, EC 4.1.2.13). Catalysed by fructose-bisphosphate aldolase, class II: EGC80_08810.
- D-Glyceraldehyde 3-phosphate <=> Glycerone phosphate (R01015, EC 5.3.1.1). Catalysed by triosephosphate isomerase (TIM): EGC80_21525.
- D-Glyceraldehyde 3-phosphate <=> 3-Phospho-D-glyceroyl phosphate. D-Glyceraldehyde 3-phosphate + Orthophosphate + NAD+ <=> 3-Phospho-D-glyceroyl phosphate + NADH + H+ (R01061, EC 1.2.1.12). Catalysed by glyceraldehyde 3-phosphate dehydrogenase (phosphorylating): EGC80_16695, gap (EGC80_16705).
- D-Glyceraldehyde 3-phosphate + D-Fructose 6-phosphate <=> D-Erythrose 4-phosphate + D-Xylulose 5-phosphate. D-Fructose 6-phosphate + D-Glyceraldehyde 3-phosphate <=> D-Erythrose 4-phosphate + D-Xylulose 5-phosphate (R01067, EC 2.2.1.1). Catalysed by transketolase: tkt (EGC80_08795).
- D-Glyceraldehyde 3-phosphate + Sedoheptulose 7-phosphate <=> D-Xylulose 5-phosphate + D-Ribose 5-phosphate. Sedoheptulose 7-phosphate + D-Glyceraldehyde 3-phosphate <=> D-Ribose 5-phosphate + D-Xylulose 5-phosphate (R01641, EC 2.2.1.1). Catalysed by transketolase: tkt.
- D-Ribose 5-phosphate <=> 5-Phospho-alpha-D-ribose 1-diphosphate. ATP + D-Ribose 5-phosphate <=> AMP + 5-Phospho-alpha-D-ribose 1-diphosphate (R01049, EC 2.7.6.1). Catalysed by ribose-phosphate pyrophosphokinase: EGC80_09225.
- D-Ribose 5-phosphate <=> D-Ribulose 5-phosphate (R01056, EC 5.3.1.6). Catalysed by ribose 5-phosphate isomerase A: rpiA (EGC80_22240).
- D-Glyceraldehyde 3-phosphate + Sedoheptulose 7-phosphate <=> D-Erythrose 4-phosphate + D-Fructose 6-phosphate. Sedoheptulose 7-phosphate + D-Glyceraldehyde 3-phosphate <=> D-Erythrose 4-phosphate + D-Fructose 6-phosphate (R08575, EC 2.2.1.2). Catalysed by transaldolase: tal (EGC80_10435).
- D-Fructose 6-phosphate <=> D-Fructose 1,6-bisphosphate. D-Fructose 1,6-bisphosphate + H2O <=> D-Fructose 6-phosphate + Orthophosphate (R00762, EC 3.1.3.11). Catalysed by fructose-1,6-bisphosphatase I: EGC80_01615.
- 2-Oxoadipate <=> Glutaryl-CoA. 2-Oxoadipate + CoA + NAD+ <=> Glutaryl-CoA + CO2 + NADH + H+ (R01933, EC 1.2.1.-). Catalysed by dihydrolipoyl dehydrogenase: lpdA; 2-oxoglutarate dehydrogenase E2 component (dihydrolipoamide succinyltransferase): odhB.
- Indole <=> L-Tryptophan. L-Serine + Indole <=> L-Tryptophan + H2O (R00674, EC 4.2.1.20). Catalysed by tryptophan synthase alpha chain: EGC80_13530; tryptophan synthase beta chain: trpB.
- S-Adenosyl-L-methionine <=> S-Adenosylmethioninamine. S-Adenosyl-L-methionine + H+ <=> S-Adenosylmethioninamine + CO2 (R00178, EC 4.1.1.50). Catalysed by S-adenosylmethionine decarboxylase: EGC80_18265.
- L-Arginine <=> Agmatine. L-Arginine <=> Agmatine + CO2 (R00566, EC 4.1.1.19). Catalysed by arginine decarboxylase: EGC80_18270.
- Agmatine <=> N-Carbamoylputrescine. Agmatine + H2O <=> N-Carbamoylputrescine + Ammonia (R01416, EC 3.5.3.12). Catalysed by agmatine deiminase: aguA (EGC80_22180).
- Prephenate <=> 3-(4-Hydroxyphenyl)pyruvate. Prephenate + NAD+ <=> 3-(4-Hydroxyphenyl)pyruvate + CO2 + NADH + H+ (R01728, EC 1.3.1.12). Catalysed by chorismate mutase / prephenate dehydrogenase: EGC80_10360.
- Isocitrate <=> 2-Oxoglutarate. Isocitrate + NAD+ <=> 2-Oxoglutarate + CO2 + NADH + H+ (R00709, EC 1.1.1.41). Catalysed by isocitrate dehydrogenase (NAD+): EGC80_11795.
- Isocitrate <=> Oxalosuccinate. Isocitrate + NADP+ <=> Oxalosuccinate + NADPH + H+ (R01899, EC 1.1.1.42). Catalysed by isocitrate dehydrogenase: EGC80_14695.
- Oxalosuccinate <=> 2-Oxoglutarate. Oxalosuccinate <=> 2-Oxoglutarate + CO2 (R00268, EC 1.1.1.42). Catalysed by isocitrate dehydrogenase: EGC80_14695.
- (S)-Malate <=> Fumarate. (S)-Malate <=> Fumarate + H2O (R01082, EC 4.2.1.2). Catalysed by fumarate hydratase, class I: EGC80_15230; fumarate hydratase, class II: aspA (EGC80_03410).
- D-Glucose 1-phosphate <=> alpha-D-Glucose 6-phosphate (R00959, EC 5.4.2.2). Catalysed by phosphoglucomutase: EGC80_16825.
- alpha-D-Glucose 6-phosphate <=> beta-D-Glucose 6-phosphate (R02739, EC 5.1.3.15, 5.3.1.9). Catalysed by glucose-6-phosphate 1-epimerase: EGC80_14430; glucose-6-phosphate isomerase: EGC80_10430.
- beta-D-Glucose 6-phosphate <=> D-Glucono-1,5-lactone 6-phosphate. beta-D-Glucose 6-phosphate + NADP+ <=> D-Glucono-1,5-lactone 6-phosphate + NADPH + H+ (R02736, EC 1.1.1.363, 1.1.1.49). Catalysed by glucose-6-phosphate 1-dehydrogenase: zwf (EGC80_16910).
- D-Glucono-1,5-lactone 6-phosphate <=> 6-Phospho-D-gluconate. D-Glucono-1,5-lactone 6-phosphate + H2O <=> 6-Phospho-D-gluconate (R02035, EC 3.1.1.31). Catalysed by 6-phosphogluconolactonase: pgl (EGC80_16905).
- 6-Phospho-D-gluconate <=> D-Ribulose 5-phosphate. 6-Phospho-D-gluconate + NADP+ <=> D-Ribulose 5-phosphate + CO2 + NADPH + H+ (R01528, EC 1.1.1.44). Catalysed by 6-phosphogluconate dehydrogenase: gndA (EGC80_12060).
- 6-Phospho-D-gluconate <=> D-Ribulose 5-phosphate. 6-Phospho-D-gluconate + NAD+ <=> D-Ribulose 5-phosphate + CO2 + NADH + H+ (R10221, EC 1.1.1.343). Catalysed by 6-phosphogluconate dehydrogenase: gndA.
- beta-D-Glucose 6-phosphate <=> D-Glucono-1,5-lactone 6-phosphate. beta-D-Glucose 6-phosphate + NAD+ <=> D-Glucono-1,5-lactone 6-phosphate + NADH + H+ (R10907, EC 1.1.1.363). Catalysed by glucose-6-phosphate 1-dehydrogenase: zwf.
- alpha-D-Glucose 6-phosphate <=> beta-D-Fructose 6-phosphate (R02740, EC 5.3.1.9). Catalysed by glucose-6-phosphate isomerase: EGC80_10430.
- alpha-D-Glucose 6-phosphate <=> D-Fructose 6-phosphate (R13199, EC 5.3.1.9). Catalysed by glucose-6-phosphate isomerase: EGC80_10430.
- D-Glucose 1-phosphate <=> D-Glucose 6-phosphate (R08639, EC 5.4.2.2). Catalysed by phosphoglucomutase: EGC80_16825.
- D-Glucose 6-phosphate <=> D-Fructose 6-phosphate (R00771, EC 5.3.1.9). Catalysed by glucose-6-phosphate isomerase: EGC80_10430.
- 1D-myo-Inositol 3-phosphate <=> myo-Inositol. 1D-myo-Inositol 3-phosphate + H2O <=> myo-Inositol + Orthophosphate (R01187, EC 3.1.3.25). Catalysed by myo-inositol-1(or 4)-monophosphatase: EGC80_19025.
- Starch <=> D-Glucose 1-phosphate. Starch + Orthophosphate <=> Amylose + D-Glucose 1-phosphate (R02111, EC 2.4.1.1). Catalysed by glycogen phosphorylase: EGC80_15195; 4-alpha-glucanotransferase: malQ (EGC80_15180).
- L-Homoserine <=> O-Succinyl-L-homoserine. Succinyl-CoA + L-Homoserine <=> CoA + O-Succinyl-L-homoserine (R01777, EC 2.3.1.46). Catalysed by homoserine O-succinyltransferase/O-acetyltransferase: EGC80_19680.
- O-Succinyl-L-homoserine <=> Succinate + L-Cystathionine. O-Succinyl-L-homoserine + L-Cysteine <=> L-Cystathionine + Succinate (R03260, EC 2.5.1.48). Catalysed by cystathionine gamma-synthase: metB (EGC80_07405).
- Succinate <=> Succinyl-CoA. ATP + Succinate + CoA <=> ADP + Orthophosphate + Succinyl-CoA (R00405, EC 6.2.1.5). Catalysed by succinyl-CoA synthetase alpha subunit: sucD (EGC80_14275); succinyl-CoA synthetase beta subunit: EGC80_14270.
- Succinate <=> Fumarate. Quinone + Succinate <=> Hydroquinone + Fumarate (R02164, EC 1.3.5.1). Catalysed by succinate dehydrogenase flavoprotein subunit: EGC80_03465; succinate dehydrogenase flavoprotein subunit: EGC80_14250; succinate dehydrogenase iron-sulfur subunit: EGC80_14255; succinate dehydrogenase cytochrome b subunit: EGC80_14240; succinate dehydrogenase membrane anchor subunit: sdhD (EGC80_14245); succinate dehydrogenase iron-sulfur subunit: EGC80_03470; succinate dehydrogenase subunit C: EGC80_02055, EGC80_03460.
- Succinate <=> Fumarate. Succinate + 2 Ferricytochrome c <=> Fumarate + 2 Ferrocytochrome c (R13137, EC 1.3.2.4). Catalysed by fumarate reductase (cytochrome): EGC80_06710.
- L-Threonine <=> Glycine. L-Threonine <=> Glycine + Acetaldehyde (R00751, EC 4.1.2.48). Catalysed by threonine aldolase: EGC80_11665.
- L-Threonine <=> 2-Oxobutanoate. L-Threonine <=> 2-Oxobutanoate + Ammonia (R00996, EC 4.3.1.19). Catalysed by threonine dehydratase: ilvA.
- Fe-coproporphyrin III <=> Coproporphyrin III. Fe-coproporphyrin III + 2 H+ <=> Coproporphyrin III + Fe2+ (R11329, EC 4.99.1.9). Catalysed by protoporphyrin/coproporphyrin ferrochelatase: EGC80_10680.
- Aminofructose 6-phosphate <=> Iminoerythrose 4-phosphate. Aminofructose 6-phosphate + D-Ribose 5-phosphate <=> Iminoerythrose 4-phosphate + Sedoheptulose 7-phosphate (R06590, EC 2.2.1.1). Catalysed by transketolase: tkt.
- AMP <=> ADP. ATP + AMP <=> 2 ADP (R00127, EC 2.7.4.3). Catalysed by adenylate kinase: EGC80_18870.
- IMP <=> 1-(5'-Phosphoribosyl)-5-formamido-4-imidazolecarboxamide. IMP + H2O <=> 1-(5'-Phosphoribosyl)-5-formamido-4-imidazolecarboxamide (R01127, EC 3.5.4.10). Catalysed by phosphoribosylaminoimidazolecarboxamide formyltransferase / IMP cyclohydrolase: purH (EGC80_01800).
- IMP <=> Xanthosine 5'-phosphate. IMP + NAD+ + H2O <=> Xanthosine 5'-phosphate + NADH + H+ (R01130, EC 1.1.1.205). Catalysed by IMP dehydrogenase: guaB (EGC80_20630).
- Xanthosine 5'-phosphate <=> Xanthine. Xanthosine 5'-phosphate + Diphosphate <=> Xanthine + 5-Phospho-alpha-D-ribose 1-diphosphate (R02142, EC 2.4.2.8). Catalysed by hypoxanthine phosphoribosyltransferase: hpt (EGC80_01125).
- Xanthosine 5'-phosphate <=> Xanthosine. Xanthosine 5'-phosphate + H2O <=> Xanthosine + Orthophosphate (R02719, EC 3.1.3.5). Catalysed by 5'-nucleotidase: EGC80_16035, EGC80_20760; 5'-nucleotidase: EGC80_18465; 5'/3'-nucleotidase: surE (EGC80_21145); 5'-nucleotidase / UDP-sugar diphosphatase: EGC80_14425.
- Xanthosine <=> Xanthine. Xanthosine + Orthophosphate <=> Xanthine + alpha-D-Ribose 1-phosphate (R02297, EC 2.4.2.1). Catalysed by purine-nucleoside phosphorylase: xapA (EGC80_09620); purine-nucleoside phosphorylase: deoD (EGC80_21420); purine/pyrimidine-nucleoside phosphorylase: EGC80_02775.
- L-Asparagine <=> L-Aspartate. L-Asparagine + H2O <=> L-Aspartate + Ammonia (R00485, EC 3.5.1.1). Catalysed by L-asparaginase: EGC80_03445, EGC80_15280; L-asparaginase / beta-aspartyl-peptidase: EGC80_13640.
- Sulfate <=> Adenylyl sulfate. ATP + Sulfate <=> Diphosphate + Adenylyl sulfate (R00529, EC 2.7.7.4). Catalysed by sulfate adenylyltransferase subunit 1: cysN (EGC80_00870); sulfate adenylyltransferase subunit 2: cysD (EGC80_00875).
- L-Asparagine <=> L-Aspartate. ATP + L-Aspartate + L-Glutamine + H2O <=> AMP + Diphosphate + L-Asparagine + L-Glutamate (R00578, EC 6.3.5.4). Catalysed by asparagine synthase (glutamine-hydrolysing): EGC80_18480.
- N-Acetylornithine <=> L-Ornithine. N-Acetylornithine + H2O <=> Acetate + L-Ornithine (R00669, EC 3.5.1.16). Catalysed by acetylornithine deacetylase: EGC80_03635.
- Ethanol <=> Acetaldehyde. Ethanol + NAD+ <=> Acetaldehyde + NADH + H+ (R00754, EC 1.1.1.1). Catalysed by S-(hydroxymethyl)glutathione dehydrogenase / alcohol dehydrogenase: EGC80_04915, EGC80_16095; acetaldehyde dehydrogenase / alcohol dehydrogenase: EGC80_16880; alcohol dehydrogenase: EGC80_11680, EGC80_16080.
- 5-Phosphoribosylamine <=> 5-Phospho-alpha-D-ribose 1-diphosphate. 5-Phosphoribosylamine + Diphosphate + L-Glutamate <=> L-Glutamine + 5-Phospho-alpha-D-ribose 1-diphosphate + H2O (R01072, EC 2.4.2.14). Catalysed by amidophosphoribosyltransferase: EGC80_19370.
- L-Leucine <=> 4-Methyl-2-oxopentanoate. L-Leucine + H2O + NAD+ <=> 4-Methyl-2-oxopentanoate + Ammonia + NADH + H+ (R01088, EC 1.4.1.9). Catalysed by leucine dehydrogenase: EGC80_14655.
- L-Leucine <=> 4-Methyl-2-oxopentanoate. L-Leucine + 2-Oxoglutarate <=> 4-Methyl-2-oxopentanoate + L-Glutamate (R01090, EC 2.6.1.42). Catalysed by branched-chain amino acid aminotransferase: EGC80_02285.
- Butanoyl-CoA <=> Crotonoyl-CoA. Butanoyl-CoA + NAD+ <=> Crotonoyl-CoA + NADH + H+ (R01171, EC 1.3.1.44). Catalysed by enoyl-[acyl-carrier protein] reductase / trans-2-enoyl-CoA reductase (NAD+): EGC80_13025.
- Butanoyl-CoA <=> Crotonoyl-CoA. Butanoyl-CoA + FAD <=> FADH2 + Crotonoyl-CoA (R01175, EC 1.3.8.7). Catalysed by acyl-CoA dehydrogenase: EGC80_15740.
- alpha-D-Glucose <=> beta-D-Glucose (R01602, EC 5.1.3.3). Catalysed by aldose 1-epimerase: EGC80_06850.
- Apo-[acyl-carrier protein] <=> Acyl-carrier protein. CoA + Apo-[acyl-carrier protein] <=> Adenosine 3',5'-bisphosphate + Acyl-carrier protein (R01625, EC 2.7.8.7). Catalysed by holo-[acyl-carrier protein] synthase: EGC80_10310.
- (S)-3-Hydroxybutanoyl-CoA <=> Acetoacetyl-CoA. (S)-3-Hydroxybutanoyl-CoA + NAD+ <=> Acetoacetyl-CoA + NADH + H+ (R01975, EC 1.1.1.35). Catalysed by 3-hydroxyacyl-CoA dehydrogenase / enoyl-CoA hydratase / 3-hydroxybutyryl-CoA epimerase: fadJ (EGC80_12360); 3-hydroxyacyl-CoA dehydrogenase / enoyl-CoA hydratase / 3-hydroxybutyryl-CoA epimerase / enoyl-CoA isomerase: fadB (EGC80_05015).
- N-Acetylornithine <=> N-Acetyl-L-glutamate 5-semialdehyde. N-Acetylornithine + 2-Oxoglutarate <=> N-Acetyl-L-glutamate 5-semialdehyde + L-Glutamate (R02283, EC 2.6.1.11). Catalysed by acetylornithine/N-succinyldiaminopimelate aminotransferase: EGC80_08360.
- Prunasin <=> Mandelonitrile. Prunasin + H2O <=> Mandelonitrile + D-Glucose (R02558, EC 3.2.1.21). Catalysed by beta-glucosidase: EGC80_19760; beta-glucosidase: EGC80_19770.
- (R,R)-Butane-2,3-diol <=> (R)-Acetoin. (R,R)-Butane-2,3-diol + NAD+ <=> (R)-Acetoin + NADH + H+ (R02946, EC 1.1.1.4). Catalysed by meso-butanediol dehydrogenase / (S,S)-butanediol dehydrogenase / diacetyl reductase: EGC80_09585.
- Prunasin <=> Amygdalin. Prunasin + D-Glucose <=> Amygdalin + H2O (R02985, EC 3.2.1.21). Catalysed by beta-glucosidase: EGC80_19760; beta-glucosidase: EGC80_19770.
- (S)-3-Hydroxybutanoyl-CoA <=> Crotonoyl-CoA. (S)-3-Hydroxybutanoyl-CoA <=> Crotonoyl-CoA + H2O (R03026, EC 4.2.1.17). Catalysed by 3-hydroxyacyl-CoA dehydrogenase / enoyl-CoA hydratase / 3-hydroxybutyryl-CoA epimerase: fadJ; 3-hydroxyacyl-CoA dehydrogenase / enoyl-CoA hydratase / 3-hydroxybutyryl-CoA epimerase / enoyl-CoA isomerase: fadB.
- (S)-2-Methylbutanoyl-CoA <=> 2-Methylbut-2-enoyl-CoA. (S)-2-Methylbutanoyl-CoA + Acceptor <=> 2-Methylbut-2-enoyl-CoA + Reduced acceptor (R03172, EC 1.3.8.7). Catalysed by acyl-CoA dehydrogenase: EGC80_15740.
- Links (S)-2-Methylbutanoyl-CoA and CoA. (S)-2-Methylbutanoyl-CoA + Enzyme N6-(dihydrolipoyl)lysine <=> CoA + [Dihydrolipoyllysine-residue (2-methylpropanoyl)transferase] S-(2-methylbutanoyl)dihydrolipoyllysine (R03174, EC 2.3.1.168). Catalysed by 2-oxoisovalerate dehydrogenase E2 component (dihydrolipoyl transacylase): EGC80_16715.
- (S,S)-Butane-2,3-diol <=> (S)-Acetoin. (S,S)-Butane-2,3-diol + NAD+ <=> (S)-Acetoin + NADH + H+ (R03707, EC 1.1.1.76). Catalysed by meso-butanediol dehydrogenase / (S,S)-butanediol dehydrogenase / diacetyl reductase: EGC80_09585.
- 5-Phosphoribosylamine <=> 5'-Phosphoribosylglycinamide. ATP + 5-Phosphoribosylamine + Glycine <=> ADP + Orthophosphate + 5'-Phosphoribosylglycinamide (R04144, EC 6.3.4.13). Catalysed by phosphoribosylamine---glycine ligase: purD (EGC80_01805).
- 5'-Phosphoribosylglycinamide <=> 5'-Phosphoribosyl-N-formylglycinamide. 10-Formyltetrahydrofolate + 5'-Phosphoribosylglycinamide <=> Tetrahydrofolate + 5'-Phosphoribosyl-N-formylglycinamide (R04325, EC 2.1.2.2). Catalysed by phosphoribosylglycinamide formyltransferase 1: EGC80_13670.
- 5'-Phosphoribosyl-N-formylglycinamide <=> 2-(Formamido)-N1-(5'-phosphoribosyl)acetamidine. ATP + 5'-Phosphoribosyl-N-formylglycinamide + L-Glutamine + H2O <=> ADP + Orthophosphate + 2-(Formamido)-N1-(5'-phosphoribosyl)acetamidine + L-Glutamate (R04463, EC 6.3.5.3). Catalysed by phosphoribosylformylglycinamidine synthase: EGC80_20610.
- 2-(Formamido)-N1-(5'-phosphoribosyl)acetamidine <=> Aminoimidazole ribotide. ATP + 2-(Formamido)-N1-(5'-phosphoribosyl)acetamidine <=> ADP + Orthophosphate + Aminoimidazole ribotide (R04208, EC 6.3.3.1). Catalysed by phosphoribosylformylglycinamidine cyclo-ligase: EGC80_13675.
- Aminoimidazole ribotide <=> 5-Carboxyamino-1-(5-phospho-D-ribosyl)imidazole. ATP + Aminoimidazole ribotide + HCO3- <=> ADP + Orthophosphate + 5-Carboxyamino-1-(5-phospho-D-ribosyl)imidazole (R07404, EC 6.3.4.18). Catalysed by 5-(carboxyamino)imidazole ribonucleotide synthase: EGC80_21000.
- 5-Carboxyamino-1-(5-phospho-D-ribosyl)imidazole <=> 1-(5-Phospho-D-ribosyl)-5-amino-4-imidazolecarboxylate (R07405, EC 5.4.99.18). Catalysed by 5-(carboxyamino)imidazole ribonucleotide mutase: purE (EGC80_20995).
- 1-(5-Phospho-D-ribosyl)-5-amino-4-imidazolecarboxylate <=> 1-(5'-Phosphoribosyl)-5-amino-4-(N-succinocarboxamide)-imidazole. ATP + 1-(5-Phospho-D-ribosyl)-5-amino-4-imidazolecarboxylate + L-Aspartate <=> ADP + Orthophosphate + 1-(5'-Phosphoribosyl)-5-amino-4-(N-succinocarboxamide)-imidazole (R04591, EC 6.3.2.6). Catalysed by phosphoribosylaminoimidazole-succinocarboxamide synthase: EGC80_06345.
- 1-(5'-Phosphoribosyl)-5-amino-4-(N-succinocarboxamide)-imidazole <=> 1-(5'-Phosphoribosyl)-5-amino-4-imidazolecarboxamide. 1-(5'-Phosphoribosyl)-5-amino-4-(N-succinocarboxamide)-imidazole <=> Fumarate + 1-(5'-Phosphoribosyl)-5-amino-4-imidazolecarboxamide (R04559, EC 4.3.2.2). Catalysed by adenylosuccinate lyase: EGC80_14670.
- 1-(5'-Phosphoribosyl)-5-amino-4-imidazolecarboxamide <=> 1-(5'-Phosphoribosyl)-5-formamido-4-imidazolecarboxamide. 10-Formyltetrahydrofolate + 1-(5'-Phosphoribosyl)-5-amino-4-imidazolecarboxamide <=> Tetrahydrofolate + 1-(5'-Phosphoribosyl)-5-formamido-4-imidazolecarboxamide (R04560, EC 2.1.2.3). Catalysed by phosphoribosylaminoimidazolecarboxamide formyltransferase / IMP cyclohydrolase: purH.
- 5'-Phosphoribosylglycinamide <=> 5'-Phosphoribosyl-N-formylglycinamide. Formate + ATP + 5'-Phosphoribosylglycinamide <=> ADP + Orthophosphate + 5'-Phosphoribosyl-N-formylglycinamide (R06974, EC 6.3.1.21). Catalysed by phosphoribosylglycinamide formyltransferase 2: EGC80_09535.
- (2S,3S)-3-Hydroxy-2-methylbutanoyl-CoA <=> 2-Methylacetoacetyl-CoA. (2S,3S)-3-Hydroxy-2-methylbutanoyl-CoA + NAD+ <=> 2-Methylacetoacetyl-CoA + NADH + H+ (R04203, EC 1.1.1.35). Catalysed by 3-hydroxyacyl-CoA dehydrogenase / enoyl-CoA hydratase / 3-hydroxybutyryl-CoA epimerase: fadJ; 3-hydroxyacyl-CoA dehydrogenase / enoyl-CoA hydratase / 3-hydroxybutyryl-CoA epimerase / enoyl-CoA isomerase: fadB.
- (2S,3S)-3-Hydroxy-2-methylbutanoyl-CoA <=> 2-Methylbut-2-enoyl-CoA. (2S,3S)-3-Hydroxy-2-methylbutanoyl-CoA <=> 2-Methylbut-2-enoyl-CoA + H2O (R04204, EC 4.2.1.17). Catalysed by 3-hydroxyacyl-CoA dehydrogenase / enoyl-CoA hydratase / 3-hydroxybutyryl-CoA epimerase: fadJ; 3-hydroxyacyl-CoA dehydrogenase / enoyl-CoA hydratase / 3-hydroxybutyryl-CoA epimerase / enoyl-CoA isomerase: fadB.
- 2-Octaprenyl-6-methoxy-1,4-benzoquinone <=> 2-Octaprenyl-3-methyl-6-methoxy-1,4-benzoquinone. 2-Octaprenyl-6-methoxy-1,4-benzoquinone + S-Adenosyl-L-methionine <=> 2-Octaprenyl-3-methyl-6-methoxy-1,4-benzoquinone + S-Adenosyl-L-homocysteine (R04990). Catalysed by demethylmenaquinone methyltransferase / 2-methoxy-6-polyprenyl-1,4-benzoquinol methylase: ubiE.
- 2-Octaprenyl-3-methyl-5-hydroxy-6-methoxy-1,4-benzoquinone <=> Ubiquinone-8. 2-Octaprenyl-3-methyl-5-hydroxy-6-methoxy-1,4-benzoquinone + S-Adenosyl-L-methionine <=> Ubiquinone-8 + S-Adenosyl-L-homocysteine (R05614, EC 2.1.1.64). Catalysed by 2-polyprenyl-6-hydroxyphenyl methylase / 3-demethylubiquinone-9 3-methyltransferase: ubiG.
- meso-2,3-Butanediol <=> (R)-Acetoin. meso-2,3-Butanediol + NAD+ <=> (R)-Acetoin + NADH + H+ (R10505, EC 1.1.1.-). Catalysed by meso-butanediol dehydrogenase / (S,S)-butanediol dehydrogenase / diacetyl reductase: EGC80_09585.
- UDP-glucose <=> D-Glucose 1-phosphate. UTP + D-Glucose 1-phosphate <=> Diphosphate + UDP-glucose (R00289, EC 2.7.7.9). Catalysed by UTP--glucose-1-phosphate uridylyltransferase: galU (EGC80_10820), galU (EGC80_19425).
- D-Fructose <=> D-Fructose 6-phosphate. ATP + D-Fructose <=> ADP + D-Fructose 6-phosphate (R00760, EC 2.7.1.4). Catalysed by fructokinase: EGC80_19750.
- (S)-3-Methyl-2-oxopentanoic acid + Enzyme N6-(lipoyl)lysine <=> [Dihydrolipoyllysine-residue (2-methylpropanoyl)transferase] S-(2-methylbutanoyl)dihydrolipoyllysine + CO2 (R04225, EC 1.2.4.4). Catalysed by 2-oxoisovalerate dehydrogenase E1 component subunit alpha: EGC80_16725; 2-oxoisovalerate dehydrogenase E1 component subunit beta: EGC80_16720.
- Prephytoene diphosphate <=> all-trans-Phytoene + Diphosphate (R07270, EC 2.5.1.32). Catalysed by 15-cis-phytoene synthase: EGC80_11290.
- Enzyme N6-(dihydrolipoyl)lysine + NAD+ <=> Enzyme N6-(lipoyl)lysine + NADH + H+ (R07618, EC 1.8.1.4). Catalysed by dihydrolipoyl dehydrogenase: lpdA.

## Other genes on the map
- glpE (EGC80_04390): thiosulfate sulfurtransferase GlpE [K02439; EC 2.8.1.1]
- plsX (EGC80_13905): phosphate acyltransferase PlsX [K03621; EC 2.3.1.274]
- EGC80_21370: SCP2 domain-containing protein [K24843]

## Modules complete in this genome
- Valine/isoleucine biosynthesis, pyruvate => valine / 2-oxobutanoate => isoleucine (M00019)
- Cysteine biosynthesis, serine => cysteine (M00021)
- Shikimate pathway, phosphoenolpyruvate + erythrose-4P => chorismate (M00022)
- Tryptophan biosynthesis, chorismate => tryptophan (M00023)
- Phenylalanine biosynthesis, chorismate => phenylpyruvate => phenylalanine (M00024)
- Riboflavin biosynthesis, plants and bacteria, GTP => riboflavin/FMN/FAD (M00125)
- C10-C20 isoprenoid biosynthesis, bacteria (M00364)
- C10-C20 isoprenoid biosynthesis, archaea (M00365)
- Histidine biosynthesis, PRPP => histidine (M00026)
- Glyoxylate cycle (M00012)
- Menaquinone biosynthesis, chorismate (+ polyprenyl-PP) => menaquinol (M00116)
- Ubiquinone biosynthesis, prokaryotes, chorismate (+ polyprenyl-PP) => ubiquinol (M00117)
- Threonine biosynthesis, aspartate => homoserine => threonine (M00018)
- Heme biosynthesis, plants and bacteria, glutamate => heme (M00121)
- C5 isoprenoid biosynthesis, non-mevalonate pathway (M00096)
- Lycopene biosynthesis, geranylgeranyl-PP => lycopene (M00097)
- Leucine biosynthesis, 2-oxoisovalerate => 2-oxoisocaproate (M00432)
- dTDP-L-Rha biosynthesis, Glc-1P => dTDP-L-Rha (M00793)
- Ubiquinone biosynthesis, O2-independent, prokaryotes, chorismate (+ polyprenyl-PP) => ubiquinol (M00989)

## Related pathways
- Glycolysis / Gluconeogenesis; Citrate cycle (TCA cycle); Pentose phosphate pathway; Mycolic acid biosynthesis; Ubiquinone and other terpenoid-quinone biosynthesis; Arginine biosynthesis; Purine metabolism; Alanine, aspartate and glutamate metabolism; Glycine, serine and threonine metabolism; Monobactam biosynthesis; Cysteine and methionine metabolism; Valine, leucine and isoleucine degradation; Valine, leucine and isoleucine biosynthesis; Lysine biosynthesis; Carbapenem biosynthesis; Histidine metabolism; Tryptophan metabolism; Phenylalanine, tyrosine and tryptophan biosynthesis; Novobiocin biosynthesis; Cyanoamino acid metabolism; Starch and sucrose metabolism; Streptomycin biosynthesis; Polyketide sugar unit biosynthesis; Acarbose and validamycin biosynthesis; Glycerophospholipid metabolism; alpha-Linolenic acid metabolism; Glyoxylate and dicarboxylate metabolism; Butanoate metabolism; Riboflavin metabolism; Pantothenate and CoA biosynthesis; Porphyrin metabolism; Terpenoid backbone biosynthesis; Carotenoid biosynthesis; Biosynthesis of various plant secondary metabolites
